salinosporamide A biosynthesis in an organism or community that the file does not name
Subsystem of Rectum.out.p_ctg.gfa.seq.fa.len.linear.fa.bin.1271 (ParkinsonLab/ChickenGIT_modeling), a genome-scale metabolic model of an organism or community that the file does not name. It holds 4 reactions and 3 genes.

1. Chorismate pyruvatemutase (rxn01256_c0), EC 5.4.99.5
   Chorismate -> Prephenate  (cytosol)
   Genes: sequence_1_765423_764560

2. Deoxyguanosine:orthophosphate ribosyltransferase (rxn01446_c0), EC 2.4.2.2, 2.4.2.4
   Phosphate + Deoxyguanosine <-> deoxyribose-1-phosphate + Guanine  (cytosol)
   Genes: sequence_2_131871_130672 or sequence_2_133191_131992

3. deoxyuridine:orthophosphate 2-deoxy-D-ribosyltransferase (rxn01799_c0), EC 2.4.2.2, 2.4.2.4
   Phosphate + Deoxyuridine <-> Uracil + deoxyribose-1-phosphate  (cytosol)
   Genes: sequence_2_131871_130672 or sequence_2_133191_131992

4. Deoxyinosine:orthophosphate ribosyltransferase (rxn01985_c0), EC 2.4.2.2, 2.4.2.4
   Phosphate + Deoxyinosine <-> deoxyribose-1-phosphate + HYXN  (cytosol)
   Genes: sequence_2_131871_130672 or sequence_2_133191_131992

Genes: sequence_1_765423_764560, sequence_2_131871_130672, sequence_2_133191_131992